AGORA2 Staphylococcus aureus subsp aureus CIGC93: Terpenoid backbone biosynthesis
Organism: Staphylococcus aureus subsp aureus CIGC93
7 reactions and 5 genes.

- 2-trans,6-trans,10-trans-geranylgeranyl diphosphate(3-) + Isopentenyl diphosphate -> all-trans-Pentaprenyl diphosphate + Diphosphate in the cytosol. geranylgeranyltranstransferase (EC 2.5.1.81), encoded by DH42_RS11410 or DH42_RS11420. MetaNetX MNXR71442.
- Isopentenyl diphosphate + all-trans-Pentaprenyl diphosphate -> all-trans-Hexaprenyl diphosphate + Diphosphate in the cytosol. trans-pentaprenyltranstransferase (EC 2.5.1.90), encoded by DH42_RS11410 or DH42_RS11420. MetaNetX MNXR74519.
- all-trans-Hexaprenyl diphosphate + Isopentenyl diphosphate -> all-trans-Heptaprenyl diphosphate + Diphosphate in the cytosol. trans-hexaprenyltranstransferase (EC 2.5.1.30), encoded by DH42_RS11420 and DH42_RS11410. MetaNetX MNXR69238.
- all-trans-Heptaprenyl diphosphate + Isopentenyl diphosphate -> all-trans-Octaprenyl diphosphate + Diphosphate in the cytosol. all-trans-Heptaprenyltransferase (EC 2.5.1.90), no gene assigned. MetaNetX MNXR74518.
- 2-C-methyl-D-erythritol 4-phosphate + CTP + H+ -> 4-(cytidine 5-diphospho)-2-C-methyl-D-erythritol + Diphosphate in the cytosol. 2-C-methyl-D-erythritol 4-phosphate cytidylyltransferase (EC 2.7.7.60), encoded by DH42_RS05870 or DH42_RS05895. MetaNetX MNXR69431.
- 4-(cytidine 5-diphospho)-2-C-methyl-D-erythritol + ATP -> 2-phospho-4-(cytidine 5-diphospho)-2-C-methyl-D-erythritol + ADP + H+ in the cytosol. 4-(cytidine 5-diphospho)-2-C-methyl-D-erythritol kinase (EC 2.7.1.148), encoded by DH42_RS06995. MetaNetX MNXR1102.
- Farnesyl diphosphate + 4 Isopentenyl diphosphate -> all-trans-Heptaprenyl diphosphate + 4 Diphosphate in the cytosol. prenyl transferase (EC 2.5.1.30), no gene assigned.